A KEGG organism pathway
Organism: Vibrio sp. BS-M-Sm-2
Derived from the reference map by orthology, which does not show that the pathway is active here.
Only part of this genome's gene assignments is listed here.

Genes:
  atpE (ACJ3Y0_08585): F-type H+-transporting ATPase subunit c [K02110]
  atpA (ACJ3Y0_08600): F-type H+/Na+-transporting ATPase subunit alpha [K02111; EC 7.1.2.2, 7.2.2.1]
  atpA (ACJ3Y0_23265): F-type H+/Na+-transporting ATPase subunit alpha [K02111; EC 7.1.2.2, 7.2.2.1]

The pathway described above: Photosynthesis - Vibrio sp. BS-M-Sm-2
KEGG pathway vibr00195
Class: Metabolism > Energy metabolism

Modules complete in this genome:
  F-type ATPase, prokaryotes and chloroplasts (M00157)
